Metabolic pathways - Synechococcus sp. SynAce01 (part 4 of 5)
KEGG pathway syny01100
Organism: Synechococcus sp. SynAce01 (Prokaryotes > Bacteria > Cyanobacteriota > Synechococcus)
Genes are placed on KEGG's reference pathway by orthology. The organism may not use every step.

[Further reactions]
* 4-Hydroxybenzoate + all-trans-Polyprenyl diphosphate <=> 4-Hydroxy-3-polyprenylbenzoate. all-trans-Polyprenyl diphosphate + 4-Hydroxybenzoate <=> 4-Hydroxy-3-polyprenylbenzoate + Diphosphate (R05000, EC 2.5.1.39). Catalysed by 4-hydroxybenzoate polyprenyltransferase: ubiA (BM449_03090).
* 4-Hydroxy-3-polyprenylbenzoate <=> 2-Polyprenylphenol. 2-Polyprenylphenol + CO2 <=> 4-Hydroxy-3-polyprenylbenzoate (R04985, EC 4.1.1.98). Catalysed by 4-hydroxy-3-polyprenylbenzoate decarboxylase: BM449_13460; flavin prenyltransferase: BM449_01885.
* N-Succinyl-2-L-amino-6-oxoheptanedioate <=> N-Succinyl-LL-2,6-diaminoheptanedioate. N-Succinyl-LL-2,6-diaminoheptanedioate + 2-Oxoglutarate <=> N-Succinyl-2-L-amino-6-oxoheptanedioate + L-Glutamate (R04475, EC 2.6.1.17). Catalysed by acetylornithine/N-succinyldiaminopimelate aminotransferase: BM449_02780.
* Cob(II)yrinate a,c diamide <=> Adenosyl cobyrinate a,c diamide. 2 ATP + 2 Cob(II)yrinate a,c diamide + [Reduced NADPH---hemoprotein reductase] <=> 2 Triphosphate + 2 Adenosyl cobyrinate a,c diamide + [Oxidized NADPH---hemoprotein reductase] (R12184, EC 2.5.1.17). Catalysed by cob(I)alamin adenosyltransferase: BM449_08045; cob(I)alamin adenosyltransferase: BM449_08745, BM449_13705.
* Adenosyl cobinamide <=> Adenosyl cobinamide phosphate. Adenosyl cobinamide + ATP <=> Adenosyl cobinamide phosphate + ADP (R05221, EC 2.7.1.156). Catalysed by adenosylcobinamide kinase / adenosylcobinamide-phosphate guanylyltransferase: BM449_12865.
* Adenosyl cobinamide <=> Adenosyl cobinamide phosphate. Adenosyl cobinamide + GTP <=> Adenosyl cobinamide phosphate + GDP (R06558, EC 2.7.1.156). Catalysed by adenosylcobinamide kinase / adenosylcobinamide-phosphate guanylyltransferase: BM449_12865.
* Adenosyl cobinamide phosphate <=> Adenosine-GDP-cobinamide. Adenosyl cobinamide phosphate + GTP <=> Adenosine-GDP-cobinamide + Diphosphate (R05222, EC 2.7.7.62). Catalysed by adenosylcobinamide kinase / adenosylcobinamide-phosphate guanylyltransferase: BM449_12865.
* Adenosine-GDP-cobinamide + alpha-Ribazole <=> Cobamide coenzyme. Cobamide coenzyme + GMP <=> Adenosine-GDP-cobinamide + alpha-Ribazole (R05223, EC 2.7.8.26). Catalysed by adenosylcobinamide-GDP ribazoletransferase: BM449_07885.
* Coproporphyrin III <=> Fe-coproporphyrin III. Fe-coproporphyrin III + 2 H+ <=> Coproporphyrin III + Fe2+ (R11329, EC 4.99.1.9). Catalysed by protoporphyrin/coproporphyrin ferrochelatase: BM449_13715.
* (Z)-But-2-ene-1,2,3-tricarboxylate <=> (2S,3R)-3-Hydroxybutane-1,2,3-tricarboxylate. (2S,3R)-3-Hydroxybutane-1,2,3-tricarboxylate <=> (Z)-But-2-ene-1,2,3-tricarboxylate + H2O (R04425, EC 4.2.1.99). Catalysed by aconitate hydratase 2 / 2-methylisocitrate dehydratase: BM449_06525.
* L-Leucine <=> 4-Methyl-2-oxopentanoate. L-Leucine + 2-Oxoglutarate <=> 4-Methyl-2-oxopentanoate + L-Glutamate (R01090, EC 2.6.1.42). Catalysed by branched-chain amino acid aminotransferase: BM449_12725.
* Oxaloacetate <=> L-Aspartate. L-Aspartate + 2-Oxoglutarate <=> Oxaloacetate + L-Glutamate (R00355, EC 2.6.1.1). Catalysed by aspartate aminotransferase: BM449_03420.
* Anthraniloyl-CoA <=> 2-Methylquinolin-4-ol. Anthraniloyl-CoA + 2 Malonyl-CoA <=> 2-Methylquinolin-4-ol + 3 CO2 + 3 CoA (R12049, EC 2.3.1.-). Catalysed by acyl carrier protein: BM449_07840.
* Indoleglycerol phosphate <=> Indole. Indoleglycerol phosphate <=> Indole + D-Glyceraldehyde 3-phosphate (R02340, EC 4.2.1.20). Catalysed by tryptophan synthase alpha chain: BM449_13190; tryptophan synthase beta chain: BM449_04540.
* D-4'-Phosphopantothenate <=> (R)-4'-Phosphopantothenoyl-L-cysteine. CTP + D-4'-Phosphopantothenate + L-Cysteine <=> CMP + Diphosphate + (R)-4'-Phosphopantothenoyl-L-cysteine (R04231, EC 6.3.2.5). Catalysed by phosphopantothenoylcysteine decarboxylase / phosphopantothenate---cysteine ligase: BM449_08300.
* (R)-4'-Phosphopantothenoyl-L-cysteine <=> Pantetheine 4'-phosphate. (R)-4'-Phosphopantothenoyl-L-cysteine <=> Pantetheine 4'-phosphate + CO2 (R03269, EC 4.1.1.36). Catalysed by phosphopantothenoylcysteine decarboxylase / phosphopantothenate---cysteine ligase: BM449_08300.
* Pantetheine 4'-phosphate <=> Dephospho-CoA. ATP + Pantetheine 4'-phosphate <=> Diphosphate + Dephospho-CoA (R03035, EC 2.7.7.3). Catalysed by pantetheine-phosphate adenylyltransferase: BM449_12690.
* Acetate <=> Acetyl phosphate. ATP + Acetate <=> ADP + Acetyl phosphate (R00315, EC 2.7.2.1). Catalysed by acetate kinase: BM449_06740.
* Acetate <=> Acetyl-CoA. ATP + Acetate + CoA <=> AMP + Diphosphate + Acetyl-CoA (R00235, EC 6.2.1.1). Catalysed by acetyl-CoA synthetase: BM449_10525.
* 5,10-Methylenetetrahydrofolate <=> 5-Methyltetrahydrofolate. 5-Methyltetrahydrofolate + NAD+ <=> 5,10-Methylenetetrahydrofolate + NADH + H+ (R07168, EC 1.5.1.54). Catalysed by methylenetetrahydrofolate reductase (NADH): BM449_04470.
* Thiamin monophosphate <=> Thiamine. Thiamin monophosphate + H2O <=> Thiamine + Orthophosphate (R02135, EC 3.1.3.100). Catalysed by ribosome biogenesis GTPase / thiamine phosphate phosphatase: BM449_07545.
* UDP-N-acetyl-alpha-D-glucosamine <=> UDP-2-acetamido-4-dehydro-2,6-dideoxyglucose. UDP-N-acetyl-alpha-D-glucosamine <=> UDP-2-acetamido-4-dehydro-2,6-dideoxyglucose + H2O (R10266, EC 4.2.1.135). Catalysed by UDP-N-acetylglucosamine 4,6-dehydratase: BM449_11210.
* 2-trans,6-trans-Farnesal <=> Farnesoic acid. 2-trans,6-trans-Farnesal + NAD+ + H2O <=> Farnesoic acid + NADH + H+ (R08146, EC 1.2.1.3). Catalysed by aldehyde dehydrogenase (NAD+): BM449_03965.
* 5-Hydroxyisourate <=> 5-Hydroxy-2-oxo-4-ureido-2,5-dihydro-1H-imidazole-5-carboxylate. 5-Hydroxyisourate + H2O <=> 5-Hydroxy-2-oxo-4-ureido-2,5-dihydro-1H-imidazole-5-carboxylate (R06601, EC 3.5.2.17). Catalysed by 5-hydroxyisourate hydrolase: BM449_06325.
* Starch <=> Maltodextrin. Starch + n H2O <=> (n+1) Maltodextrin (R11261, EC 3.2.1.68). Catalysed by isoamylase: BM449_03820.
* L-Threonine <=> 2-Oxobutanoate. L-Threonine <=> 2-Oxobutanoate + Ammonia (R00996, EC 4.3.1.19). Catalysed by threonine dehydratase: BM449_12475.
* 7,8-Dihydroneopterin 3'-triphosphate <=> 6-Pyruvoyltetrahydropterin. 7,8-Dihydroneopterin 3'-triphosphate <=> 6-Pyruvoyltetrahydropterin + Triphosphate (R04286, EC 4.2.3.12). Catalysed by 6-pyruvoyltetrahydropterin/6-carboxytetrahydropterin synthase: BM449_04180.
* Ammonia <=> L-Glutamine. ATP + L-Glutamate + Ammonia <=> ADP + Orthophosphate + L-Glutamine (R00253, EC 6.3.1.2). Catalysed by glutamine synthetase: BM449_02125, BM449_05000, BM449_10860.
* (2R)-O-Phospho-3-sulfolactate <=> (2R)-3-Sulfolactate. (2R)-O-Phospho-3-sulfolactate + H2O <=> (2R)-3-Sulfolactate + Orthophosphate (R05789, EC 3.1.3.71). Catalysed by 2-phosphosulfolactate phosphatase: BM449_13465.
* L-Tyrosine <=> 3-(4-Hydroxyphenyl)pyruvate. L-Tyrosine + 2-Oxoglutarate <=> 3-(4-Hydroxyphenyl)pyruvate + L-Glutamate (R00734, EC 2.6.1.1, 2.6.1.9). Catalysed by aspartate aminotransferase: BM449_03420; histidinol-phosphate aminotransferase: BM449_06350.
* L-Aspartate <=> beta-Alanine. L-Aspartate <=> beta-Alanine + CO2 (R00489, EC 4.1.1.15). Catalysed by glutamate decarboxylase: BM449_08160.
* (R)-Pantoate + beta-Alanine <=> Pantothenate. ATP + (R)-Pantoate + beta-Alanine <=> AMP + Diphosphate + Pantothenate (R02473, EC 6.3.2.1). Catalysed by pantoate ligase / CMP/dCMP kinase: BM449_08870.
* Dephospho-CoA <=> CoA. ATP + Dephospho-CoA <=> ADP + CoA (R00130, EC 2.7.1.24). Catalysed by dephospho-CoA kinase: BM449_06000.
* L-Serine <=> Pyruvate. L-Serine <=> Pyruvate + Ammonia (R00220, EC 4.3.1.19). Catalysed by threonine dehydratase: BM449_12475.
* 3-Aminopropanal <=> beta-Alanine. 3-Aminopropanal + NAD+ + H2O <=> beta-Alanine + NADH + H+ (R00904, EC 1.2.1.3). Catalysed by aldehyde dehydrogenase (NAD+): BM449_03965.
* 8-Amino-7-(carboxyamino)nonanoate <=> Dethiobiotin. 8-Amino-7-(carboxyamino)nonanoate + ATP <=> Dethiobiotin + ADP + Orthophosphate (R12934, EC 6.3.3.3). Catalysed by dethiobiotin synthetase: BM449_09855.
* L-Histidine <=> Hercynine. L-Histidine + 3 S-Adenosyl-L-methionine + H+ <=> Hercynine + 3 S-Adenosyl-L-homocysteine (R01169, EC 2.1.1.44). Catalysed by L-histidine Nalpha-methyltransferase: BM449_07015.
* Decaprenol phosphate + UDP-N-acetyl-D-glucosamine <=> GlcNAc-pyrophosphoryldecaprenol. UDP-N-acetyl-D-glucosamine + Decaprenol phosphate <=> UMP + GlcNAc-pyrophosphoryldecaprenol (R12075, EC 2.7.8.35). Catalysed by UDP-GlcNAc:undecaprenyl-phosphate/decaprenyl-phosphate GlcNAc-1-phosphate transferase: BM449_07965.
* S-Adenosyl-L-homocysteine <=> L-Homocysteine. S-Adenosyl-L-homocysteine + H2O <=> Adenosine + L-Homocysteine (R00192, EC 3.13.2.1). Catalysed by adenosylhomocysteinase: BM449_07080.
* 1D-myo-Inositol 3-phosphate <=> myo-Inositol. 1D-myo-Inositol 3-phosphate + H2O <=> myo-Inositol + Orthophosphate (R01187, EC 3.1.3.25). Catalysed by myo-inositol-1(or 4)-monophosphatase: BM449_04095, BM449_12540.
* N4-Acetylaminobutanal <=> 4-Acetamidobutanoate. N4-Acetylaminobutanal + NAD+ + H2O <=> 4-Acetamidobutanoate + NADH + H+ (R05050, EC 1.2.1.3). Catalysed by aldehyde dehydrogenase (NAD+): BM449_03965.
* UDP-alpha-D-galactose <=> UDP-glucose. UDP-glucose <=> UDP-alpha-D-galactose (R00291, EC 5.1.3.2). Catalysed by UDP-glucose 4-epimerase: BM449_06845.
* 2,5-Dioxopentanoate <=> 2-Oxoglutarate. 2,5-Dioxopentanoate + NADP+ + H2O <=> 2-Oxoglutarate + NADPH + H+ (R00264, EC 1.2.1.3). Catalysed by aldehyde dehydrogenase (NAD+): BM449_03965.
* (S)-1-Pyrroline-5-carboxylate <=> L-Proline. L-Proline + NAD+ <=> (S)-1-Pyrroline-5-carboxylate + NADH + H+ (R01248, EC 1.5.1.2). Catalysed by pyrroline-5-carboxylate reductase: BM449_03875.
* delta-Carotene <=> alpha-Carotene (R06962, EC 5.5.1.19). Catalysed by lycopene beta-cyclase: BM449_03335.
* 1,6-Anhydro-N-acetyl-beta-muramate <=> N-Acetylmuramic acid 6-phosphate. ATP + 1,6-Anhydro-N-acetyl-beta-muramate + H2O <=> ADP + N-Acetylmuramic acid 6-phosphate (R12755, EC 2.7.1.170). Catalysed by anhydro-N-acetylmuramic acid kinase: BM449_09275.
* 3-Phospho-D-glycerate <=> 3-Phosphonooxypyruvate. 3-Phospho-D-glycerate + NAD+ <=> 3-Phosphonooxypyruvate + NADH + H+ (R01513, EC 1.1.1.95). Catalysed by D-3-phosphoglycerate dehydrogenase / 2-oxoglutarate reductase: BM449_10180.
* L-Arogenate <=> L-Tyrosine. L-Arogenate + NADP+ <=> L-Tyrosine + CO2 + NADPH + H+ (R00733, EC 1.3.1.78). Catalysed by arogenate dehydrogenase (NADP+): BM449_08715.
* Phosphatidate <=> CDP-diacylglycerol. CTP + Phosphatidate <=> Diphosphate + CDP-diacylglycerol (R01799, EC 2.7.7.41). Catalysed by phosphatidate cytidylyltransferase: BM449_02280.
* L-Arogenate <=> L-Phenylalanine. L-Arogenate <=> L-Phenylalanine + H2O + CO2 (R00691, EC 4.2.1.51). Catalysed by prephenate dehydratase: BM449_08385.
* UDP-glucuronate <=> UDP-D-xylose. UDP-glucuronate <=> UDP-D-xylose + CO2 (R01384, EC 4.1.1.35). Catalysed by UDP-glucuronate decarboxylase: BM449_05245.
* UDP-glucose <=> UDP-6-sulfoquinovose. UDP-glucose + Sulfite <=> UDP-6-sulfoquinovose + H2O (R05775, EC 3.13.1.1). Catalysed by UDP-sulfoquinovose synthase: BM449_07400.
* gamma-L-Glutamyl-L-cysteine <=> Glutathione. ATP + gamma-L-Glutamyl-L-cysteine + Glycine <=> ADP + Orthophosphate + Glutathione (R00497, EC 6.3.2.3). Catalysed by glutathione synthase: BM449_06445.
* 2-Methyl-6-solanyl-1,4-benzoquinol <=> Plastoquinol-9. S-Adenosyl-L-methionine + 2-Methyl-6-solanyl-1,4-benzoquinol <=> S-Adenosyl-L-homocysteine + Plastoquinol-9 (R10709, EC 2.1.1.295). Catalysed by MPBQ/MSBQ methyltransferase: BM449_08390.
* UDP-N-acetyl-alpha-D-glucosamine <=> UDP-N-acetyl-D-mannosamine (R00420, EC 5.1.3.14). Catalysed by UDP-N-acetylglucosamine 2-epimerase (non-hydrolysing): BM449_03175.
* Hexadecanoic acid <=> Palmitoyl-CoA. ATP + Hexadecanoic acid + CoA <=> AMP + Palmitoyl-CoA + Diphosphate (R01280, EC 6.2.1.3). Catalysed by long-chain-fatty-acid---CoA ligase: BM449_09955.
* Ubiquinone + NADH + H+ => Ubiquinol + NAD+. Ubiquinone + NADH + H+ + 4 H+ <=> Ubiquinol + NAD+ + 4 H+ (R11945, EC 7.1.1.2). Catalysed by NAD(P)H-quinone oxidoreductase subunit 1: BM449_04505; NAD(P)H-quinone oxidoreductase subunit 2: BM449_02955; NAD(P)H-quinone oxidoreductase subunit 3: BM449_05295; NAD(P)H-quinone oxidoreductase subunit 4: BM449_04450, BM449_13040; NAD(P)H-quinone oxidoreductase subunit 4L: BM449_04490; NAD(P)H-quinone oxidoreductase subunit 5: BM449_04445, BM449_12095; NAD(P)H-quinone oxidoreductase subunit 6: BM449_04495; NAD(P)H-quinone oxidoreductase subunit H: BM449_04605; NAD(P)H-quinone oxidoreductase subunit I: BM449_04500; NAD(P)H-quinone oxidoreductase subunit J: BM449_05305; NAD(P)H-quinone oxidoreductase subunit K: BM449_05300; NAD(P)H-quinone oxidoreductase subunit L: BM449_13180; NAD(P)H-quinone oxidoreductase subunit M: BM449_04425; NAD(P)H-quinone oxidoreductase subunit N: BM449_08670; bidirectional [NiFe] hydrogenase diaphorase subunit: BM449_11965; bidirectional [NiFe] hydrogenase diaphorase subunit: BM449_11970; bidirectional [NiFe] hydrogenase diaphorase subunit: BM449_11975.
* D-Ribose 5-phosphate <=> 5-Phospho-alpha-D-ribose 1-diphosphate. ATP + D-Ribose 5-phosphate <=> AMP + 5-Phospho-alpha-D-ribose 1-diphosphate (R01049, EC 2.7.6.1). Catalysed by ribose-phosphate pyrophosphokinase: BM449_02340.
* Plastoquinol + Oxidized plastocyanin => Plastoquinone + Reduced plastocyanin. Plastoquinol + 2 Oxidized plastocyanin + 2 H+ <=> Plastoquinone + 2 Reduced plastocyanin + 4 H+ (R03817, EC 7.1.1.6). Catalysed by cytochrome b6-f complex iron-sulfur subunit: BM449_00995, BM449_03130.
* Plastoquinone + H2O => Plastoquinol + Oxygen. 2 H2O + 2 Plastoquinone + 4 hn <=> Oxygen + 2 Plastoquinol (R09503, EC 1.10.3.9). Catalysed by photosystem II P680 reaction center D1 protein: BM449_01205, BM449_08345, BM449_09680, BM449_12985.
* Reduced plastocyanin + Oxidized ferredoxin => Oxidized plastocyanin + Reduced ferredoxin. Reduced plastocyanin + Oxidized ferredoxin + hn <=> Oxidized plastocyanin + Reduced ferredoxin (R09542, EC 1.97.1.12). Catalysed by photosystem I P700 chlorophyll a apoprotein A1: BM449_08460; photosystem I P700 chlorophyll a apoprotein A2: BM449_08465; photosystem I iron-sulfur center: BM449_07845.
* 2-Oxoadipate <=> Glutaryl-CoA. 2-Oxoadipate + CoA + NAD+ <=> Glutaryl-CoA + CO2 + NADH + H+ (R01933, EC 1.2.1.-). Catalysed by dihydrolipoyl dehydrogenase: BM449_02810.
* Malonyl-[acyl-carrier protein] + Hexadecanoyl-[acp] <=> 3-Oxostearoyl-[acp]. Hexadecanoyl-[acp] + Malonyl-[acyl-carrier protein] <=> 3-Oxostearoyl-[acp] + Acyl-carrier protein + CO2 (R07762, EC 2.3.1.179). Catalysed by 3-oxoacyl-[acyl-carrier-protein] synthase II: BM449_07835.
* 3-Oxostearoyl-[acp] <=> (3R)-3-Hydroxyoctadecanoyl-[acyl-carrier protein]. 3-Oxostearoyl-[acp] + NADPH + H+ <=> (3R)-3-Hydroxyoctadecanoyl-[acyl-carrier protein] + NADP+ (R07763, EC 1.1.1.100). Catalysed by 3-oxoacyl-[acyl-carrier protein] reductase: BM449_03065.
* (3R)-3-Hydroxyoctadecanoyl-[acyl-carrier protein] <=> (2E)-Octadecenoyl-[acp]. (3R)-3-Hydroxyoctadecanoyl-[acyl-carrier protein] <=> (2E)-Octadecenoyl-[acp] + H2O (R07764, EC 2.3.1.-, 4.2.1.-). Catalysed by 3-hydroxyacyl-[acyl-carrier-protein] dehydratase: BM449_10065.
* (2E)-Octadecenoyl-[acp] <=> Octadecanoyl-[acyl-carrier protein]. (2E)-Octadecenoyl-[acp] + NADH + H+ <=> Octadecanoyl-[acyl-carrier protein] + NAD+ (R07765, EC 1.3.1.9). Catalysed by enoyl-[acyl-carrier protein] reductase I: BM449_05625.
* Octanoic acid <=> [Lipoyl-carrier protein E2]-N6-octanoyl-L-lysine. ATP + Octanoic acid + Lipoyl-carrier protein E2 <=> [Lipoyl-carrier protein E2]-N6-octanoyl-L-lysine + AMP + Diphosphate (R12429, EC 6.3.1.20). Catalysed by lipoate---protein ligase: BM449_13810.
* Retinol <=> Retinal. Retinol + NAD+ <=> Retinal + NADH + H+ (R02124, EC 1.1.1.1). Catalysed by S-(hydroxymethyl)glutathione dehydrogenase / alcohol dehydrogenase: BM449_12640.
* 2,5-Dichloro-4-oxohex-2-enedioate <=> 2,5-Dichloro-carboxymethylenebut-2-en-4-olide. 2,5-Dichloro-carboxymethylenebut-2-en-4-olide + H2O <=> 2,5-Dichloro-4-oxohex-2-enedioate (R06835, EC 3.1.1.45). Catalysed by carboxymethylenebutenolidase: BM449_12345.
* L-Glutamate <=> L-Glutamine. L-Glutamine + H2O <=> L-Glutamate + Ammonia (R00256, EC 3.5.1.2, 6.3.5.5). Catalysed by carbamoyl-phosphate synthase large subunit: BM449_02475; carbamoyl-phosphate synthase small subunit: BM449_10610; phosphoribosylformylglycinamidine synthase subunit PurQ / glutaminase: BM449_12900.
* L-Glutamate <=> D-Glutamate (R00260, EC 5.1.1.3). Catalysed by glutamate racemase: BM449_13480.
* (4R)-4-Hydroxy-2-oxoglutarate <=> L-erythro-4-Hydroxyglutamate. L-erythro-4-Hydroxyglutamate + 2-Oxoglutarate <=> (4R)-4-Hydroxy-2-oxoglutarate + L-Glutamate (R05052, EC 2.6.1.1). Catalysed by aspartate aminotransferase: BM449_03420.
* Glyoxylate <=> Glycolate. Glycolate + Acceptor <=> Glyoxylate + Reduced acceptor (R00476, EC 1.1.99.14). Catalysed by glycolate dehydrogenase FAD-linked subunit: BM449_13445.
* L-Serine + Glyoxylate <=> Glycine + Hydroxypyruvate. L-Serine + Pyruvate <=> Hydroxypyruvate + L-Alanine (R00585, EC 2.6.1.51). Catalysed by alanine-glyoxylate transaminase / serine-glyoxylate transaminase / serine-pyruvate transaminase: BM449_10870.
* L-Aspartate <=> N-Acetyl-L-aspartate. N-Acetyl-L-aspartate + H2O <=> Acetate + L-Aspartate (R00488, EC 3.5.1.15). Catalysed by aspartoacylase: BM449_09665.
* Acetate <=> Acetyl adenylate. ATP + Acetate <=> Diphosphate + Acetyl adenylate (R00316, EC 6.2.1.1). Catalysed by acetyl-CoA synthetase: BM449_10525.
* Acetyl adenylate <=> Acetyl-CoA. Acetyl adenylate + CoA <=> AMP + Acetyl-CoA (R00236, EC 6.2.1.1). Catalysed by acetyl-CoA synthetase: BM449_10525.
* Acetaldehyde <=> Acetate. Acetaldehyde + NAD+ + H2O <=> Acetate + NADH + H+ (R00710, EC 1.2.1.3). Catalysed by aldehyde dehydrogenase (NAD+): BM449_03965.
* Pyruvate <=> (R)-Lactate. (R)-Lactate + NAD+ <=> Pyruvate + NADH + H+ (R00704, EC 1.1.1.28). Catalysed by D-lactate dehydrogenase: BM449_05380.
* L-Cysteate <=> 3-Sulfopyruvate. L-Cysteate + 2-Oxoglutarate <=> 3-Sulfopyruvate + L-Glutamate (R02433, EC 2.6.1.1). Catalysed by aspartate aminotransferase: BM449_03420.
* D-Alanine <=> D-Alanyl-D-alanine. ATP + 2 D-Alanine <=> ADP + Orthophosphate + D-Alanyl-D-alanine (R01150, EC 6.3.2.4). Catalysed by D-alanine-D-alanine ligase: BM449_02730.
* 3-Sulfinylpyruvate <=> 3-Sulfino-L-alanine. 3-Sulfino-L-alanine + 2-Oxoglutarate <=> 3-Sulfinylpyruvate + L-Glutamate (R02619, EC 2.6.1.1). Catalysed by aspartate aminotransferase: BM449_03420.
* L-Cysteine + [Enzyme]-cysteine <=> [Enzyme]-S-sulfanylcysteine. [Enzyme]-cysteine + L-Cysteine <=> [Enzyme]-S-sulfanylcysteine + L-Alanine (R07460, EC 2.8.1.7). Catalysed by cysteine desulfurase: BM449_04585, BM449_12665.
* 3-Sulfino-L-alanine <=> Hypotaurine. 3-Sulfino-L-alanine <=> Hypotaurine + CO2 (R02466, EC 4.1.1.15). Catalysed by glutamate decarboxylase: BM449_08160.
* Taurine <=> L-Cysteate. L-Cysteate <=> Taurine + CO2 (R01682, EC 4.1.1.15). Catalysed by glutamate decarboxylase: BM449_08160.
* Mercaptopyruvate <=> L-Cysteine. L-Cysteine + 2-Oxoglutarate <=> Mercaptopyruvate + Glutamate (R00896, EC 2.6.1.1). Catalysed by aspartate aminotransferase: BM449_03420.
* Phosphoenolpyruvate <=> Pyruvate. Nucleoside triphosphate + Pyruvate <=> NDP + Phosphoenolpyruvate (R02320, EC 2.7.1.40). Catalysed by pyruvate kinase: BM449_12450.
* Oxaloacetate <=> L-Aspartate. L-Aspartate + H2O + Oxygen <=> Oxaloacetate + Ammonia + Hydrogen peroxide (R00357, EC 1.4.3.16). Catalysed by L-aspartate oxidase: BM449_04130.
* 2-Oxoglutarate <=> Succinyl-CoA. 2-Oxoglutarate + CoA + NAD+ <=> Succinyl-CoA + CO2 + NADH + H+ (R08549, EC 1.2.1.105). Catalysed by dihydrolipoyl dehydrogenase: BM449_02810.
* D-Glutamate <=> D-Glutamine. D-Glutamine + H2O <=> D-Glutamate + Ammonia (R01579, EC 3.5.1.2). Catalysed by phosphoribosylformylglycinamidine synthase subunit PurQ / glutaminase: BM449_12900.
* (S)-Methylmalonate semialdehyde <=> Methylmalonate. (S)-Methylmalonate semialdehyde + NAD+ + H2O <=> Methylmalonate + NADH + H+ (R03869, EC 1.2.1.3). Catalysed by aldehyde dehydrogenase (NAD+): BM449_03965.
* L-Phenylalanine <=> 2-Phenylacetamide. L-Phenylalanine + Oxygen <=> 2-Phenylacetamide + CO2 (R00698, EC 1.11.1.21). Catalysed by catalase-peroxidase: BM449_02545.
* Mandelonitrile <=> Prunasin. Prunasin + H2O <=> Mandelonitrile + D-Glucose (R02558, EC 3.2.1.21). Catalysed by beta-glucosidase: BM449_04210.
* Prunasin <=> Amygdalin. Prunasin + D-Glucose <=> Amygdalin + H2O (R02985, EC 3.2.1.21). Catalysed by beta-glucosidase: BM449_04210.
* Quercetin <=> Isoquercitrin. Isoquercitrin + H2O <=> Quercetin + beta-D-Glucose (R13065, EC 3.2.1.21). Catalysed by beta-glucosidase: BM449_04210.
* 4-Coumaryl alcohol <=> p-Hydroxyphenyl lignin (R04007, EC 1.11.1.21). Catalysed by catalase-peroxidase: BM449_02545.
* Coniferyl alcohol <=> Guaiacyl lignin (R02596, EC 1.11.1.21). Catalysed by catalase-peroxidase: BM449_02545.
* Sinapyl alcohol <=> Syringyl lignin (R03919, EC 1.11.1.21). Catalysed by catalase-peroxidase: BM449_02545.
* D-Ribulose 5-phosphate <=> D-Ribulose. ATP + D-Ribulose <=> ADP + D-Ribulose 5-phosphate (R01526, EC 2.7.1.47). Catalysed by D-ribulokinase: BM449_09025.
* GTP <=> Guanosine 3'-diphosphate 5'-triphosphate. ATP + GTP <=> AMP + Guanosine 3'-diphosphate 5'-triphosphate (R00429, EC 2.7.6.5). Catalysed by GTP diphosphokinase / guanosine-3',5'-bis(diphosphate) 3'-diphosphatase: BM449_06275.
* Guanosine 3'-diphosphate 5'-triphosphate <=> Guanosine 3',5'-bis(diphosphate). Guanosine 3'-diphosphate 5'-triphosphate + H2O <=> Guanosine 3',5'-bis(diphosphate) + Orthophosphate (R03409, EC 3.6.1.11, 3.6.1.40). Catalysed by exopolyphosphatase / guanosine-5'-triphosphate,3'-diphosphate pyrophosphatase: BM449_03095.
* Guanosine 3',5'-bis(diphosphate) <=> GDP. Guanosine 3',5'-bis(diphosphate) + H2O <=> GDP + Diphosphate (R00336, EC 3.1.7.2). Catalysed by GTP diphosphokinase / guanosine-3',5'-bis(diphosphate) 3'-diphosphatase: BM449_06275.
* GDP <=> GTP. GTP + Pyruvate <=> GDP + Phosphoenolpyruvate (R00430, EC 2.7.1.40). Catalysed by pyruvate kinase: BM449_12450.
* Xanthosine 5'-phosphate <=> Xanthosine. Xanthosine 5'-phosphate + H2O <=> Xanthosine + Orthophosphate (R02719, EC 3.1.3.5). Catalysed by 5'-nucleotidase: BM449_06335; 5'/3'-nucleotidase: BM449_11815.
* GTP <=> dGTP. dGTP + Thioredoxin disulfide + H2O <=> GTP + Thioredoxin (R02020, EC 1.17.4.2). Catalysed by ribonucleotide reductase, class II: BM449_03495.
* dGTP <=> dGMP. dGTP + H2O <=> dGMP + Diphosphate (R01855, EC 3.6.1.-). Catalysed by XTP/dITP diphosphohydrolase: BM449_05730.
* Deoxyguanosine <=> dGMP. dGMP + H2O <=> Deoxyguanosine + Orthophosphate (R01968, EC 3.1.3.5). Catalysed by 5'-nucleotidase: BM449_06335; 5'/3'-nucleotidase: BM449_11815.
* Tetrahydrofolate <=> 10-Formyltetrahydrofolate. 10-Formyltetrahydrofolate + H2O <=> Formate + Tetrahydrofolate (R00944, EC 3.5.1.10). Catalysed by formyltetrahydrofolate deformylase: BM449_06550.
* Tetrahydrofolate <=> 10-Formyltetrahydrofolate. L-Methionyl-tRNA + 10-Formyltetrahydrofolate <=> Tetrahydrofolate + N-Formylmethionyl-tRNA (R03940, EC 2.1.2.9). Catalysed by methionyl-tRNA formyltransferase: BM449_01915.
* Tetrahydrofolate <=> 5,10-Methenyltetrahydrofolate. 5'-Phosphoribosylglycinamide + 5,10-Methenyltetrahydrofolate + H2O <=> 5'-Phosphoribosyl-N-formylglycinamide + Tetrahydrofolate (R04326, EC 2.1.2.2). Catalysed by phosphoribosylglycinamide formyltransferase 1: BM449_12610.
* Sulfate <=> Adenylyl sulfate. ADP + Sulfate <=> Orthophosphate + Adenylyl sulfate (R00530, EC 2.7.7.5). Catalysed by sulfate adenylyltransferase (ADP) / ATP adenylyltransferase: BM449_12770.
* Adenylyl sulfate <=> P1,P4-Bis(5'-adenosyl)tetraphosphate. Adenylyl sulfate + ATP <=> Sulfate + P1,P4-Bis(5'-adenosyl)tetraphosphate (R01618, EC 2.7.7.53). Catalysed by sulfate adenylyltransferase (ADP) / ATP adenylyltransferase: BM449_12770.
* Adenosine <=> Adenine. Adenosine + Orthophosphate <=> Adenine + alpha-D-Ribose 1-phosphate (R01561, EC 2.4.2.1). Catalysed by purine-nucleoside/S-methyl-5'-thioadenosine phosphorylase / adenosine deaminase: BM449_13750.
* AMP <=> Adenine. AMP + Diphosphate <=> Adenine + 5-Phospho-alpha-D-ribose 1-diphosphate (R00190, EC 2.4.2.7). Catalysed by adenine phosphoribosyltransferase: BM449_02595.
* P1,P4-Bis(5'-adenosyl)tetraphosphate <=> ADP. ADP + ATP <=> Orthophosphate + P1,P4-Bis(5'-adenosyl)tetraphosphate (R00126, EC 2.7.7.53). Catalysed by sulfate adenylyltransferase (ADP) / ATP adenylyltransferase: BM449_12770.
* ATP <=> dATP. dATP + Thioredoxin disulfide + H2O <=> ATP + Thioredoxin (R02014, EC 1.17.4.2). Catalysed by ribonucleotide reductase, class II: BM449_03495.
* dATP <=> dADP. dATP + Pyruvate <=> dADP + Phosphoenolpyruvate (R01138, EC 2.7.1.40). Catalysed by pyruvate kinase: BM449_12450.
* dADP <=> dAMP. ATP + dAMP <=> ADP + dADP (R01547, EC 2.7.4.3). Catalysed by adenylate kinase: BM449_08570.
* dAMP <=> Deoxyadenosine. dAMP + H2O <=> Deoxyadenosine + Orthophosphate (R02088, EC 3.1.3.5). Catalysed by 5'-nucleotidase: BM449_06335; 5'/3'-nucleotidase: BM449_11815.
* Cob(I)yrinate a,c diamide <=> Adenosyl cobyrinate a,c diamide. Cob(I)yrinate a,c diamide + ATP <=> Adenosyl cobyrinate a,c diamide + Triphosphate (R05220, EC 2.5.1.17). Catalysed by cob(I)alamin adenosyltransferase: BM449_08045; cob(I)alamin adenosyltransferase: BM449_08745, BM449_13705.
* Phytyl diphosphate <=> Geranylgeranyl diphosphate. Geranylgeranyl diphosphate + 3 H+ + 3 NADPH <=> Phytyl diphosphate + 3 NADP+ (R02063, EC 1.3.1.83). Catalysed by geranylgeranyl diphosphate/geranylgeranyl-bacteriochlorophyllide a reductase: BM449_10985.
* 1-(5'-Phosphoribosyl)-5-amino-4-imidazolecarboxamide <=> 5-Amino-4-imidazolecarboxyamide. 1-(5'-Phosphoribosyl)-5-amino-4-imidazolecarboxamide + Diphosphate <=> 5-Amino-4-imidazolecarboxyamide + 5-Phospho-alpha-D-ribose 1-diphosphate (R04378, EC 2.4.2.7). Catalysed by adenine phosphoribosyltransferase: BM449_02595.
* Dimethylallyl diphosphate <=> tRNA containing 6-isopentenyladenosine. Dimethylallyl diphosphate + tRNA adenine <=> Diphosphate + tRNA containing 6-isopentenyladenosine (R01122, EC 2.5.1.75). Catalysed by tRNA dimethylallyltransferase: BM449_07145.
* D-Fructose <=> D-Fructose 6-phosphate. ATP + D-Fructose <=> ADP + D-Fructose 6-phosphate (R00760, EC 2.7.1.4). Catalysed by fructokinase: BM449_07090.
* D-Fructose 1-phosphate <=> Glycerone phosphate. D-Fructose 1-phosphate <=> Glycerone phosphate + D-Glyceraldehyde (R02568, EC 4.1.2.13). Catalysed by fructose-bisphosphate aldolase, class I: BM449_01620; fructose-bisphosphate aldolase, class II: BM449_01815.
* beta-D-Glucose <=> beta-D-Glucose 6-phosphate. ATP + beta-D-Glucose <=> ADP + beta-D-Glucose 6-phosphate (R01600, EC 2.7.1.2). Catalysed by glucokinase: BM449_13030; glucokinase: BM449_13065.
* CTP <=> CMP. CTP + H2O <=> CMP + Diphosphate (R00515, EC 3.6.1.-). Catalysed by nucleoside triphosphate pyrophosphatase: BM449_11680.
* CMP <=> Cytidine. CMP + H2O <=> Cytidine + Orthophosphate (R00511, EC 3.1.3.5). Catalysed by 5'-nucleotidase: BM449_06335; 5'/3'-nucleotidase: BM449_11815.
* Uracil <=> Cytosine. Cytosine + H2O <=> Uracil + Ammonia (R00974, EC 3.5.4.1). Catalysed by cytosine/creatinine deaminase: BM449_02760.
* CDP <=> CMP. ATP + CMP <=> ADP + CDP (R00512, EC 2.7.4.25). Catalysed by pantoate ligase / CMP/dCMP kinase: BM449_08870.
* CTP <=> dCTP. dCTP + Thioredoxin disulfide + H2O <=> CTP + Thioredoxin (R02022, EC 1.17.4.2). Catalysed by ribonucleotide reductase, class II: BM449_03495.
* dCTP <=> dUTP. dCTP + H2O <=> dUTP + Ammonia (R02325, EC 3.5.4.13). Catalysed by dCTP deaminase: BM449_08050.
* dUTP <=> UTP. dUTP + Thioredoxin disulfide + H2O <=> UTP + Thioredoxin (R02023, EC 1.17.4.2). Catalysed by ribonucleotide reductase, class II: BM449_03495.
* dUDP <=> dUMP. ATP + dUMP <=> ADP + dUDP (R02098, EC 2.7.4.9). Catalysed by dTMP kinase: BM449_04340.
* L-Serine <=> 5,10-Methylenetetrahydromethanopterin. L-Serine + 5,6,7,8-Tetrahydromethanopterin <=> 5,10-Methylenetetrahydromethanopterin + Glycine + H2O (R09099, EC 2.1.2.1). Catalysed by glycine hydroxymethyltransferase: glyA.
* Uroporphyrinogen I <=> Coproporphyrinogen I. Uroporphyrinogen I <=> Coproporphyrinogen I + 4 CO2 (R04972, EC 4.1.1.37). Catalysed by uroporphyrinogen decarboxylase: BM449_13105.
* Protoporphyrin <=> Magnesium protoporphyrin. ATP + Protoporphyrin + Magnesium cation + H2O <=> ADP + Orthophosphate + Magnesium protoporphyrin + 2 H+ (R03877, EC 6.6.1.1). Catalysed by magnesium chelatase subunit H: BM449_02565; magnesium chelatase subunit D: BM449_05325; magnesium chelatase subunit I: BM449_03270.
* Magnesium protoporphyrin <=> Magnesium protoporphyrin monomethyl ester. S-Adenosyl-L-methionine + Magnesium protoporphyrin <=> S-Adenosyl-L-homocysteine + Magnesium protoporphyrin monomethyl ester (R04237, EC 2.1.1.11). Catalysed by magnesium-protoporphyrin O-methyltransferase: BM449_04565.
* Links NADPH + Magnesium protoporphyrin monomethyl ester and NADP+ + Divinylprotochlorophyllide. Magnesium protoporphyrin monomethyl ester + 3 NADPH + 3 H+ + 3 Oxygen <=> Divinylprotochlorophyllide + 3 NADP+ + 5 H2O (R10068, EC 1.14.13.81). Catalysed by magnesium-protoporphyrin IX monomethyl ester (oxidative) cyclase: BM449_01900, BM449_05810.
* Protochlorophyllide <=> Chlorophyllide. Chlorophyllide + NADP+ <=> Protochlorophyllide + NADPH + H+ (R03845, EC 1.3.1.33). Catalysed by protochlorophyllide reductase: BM449_04910, BM449_05025, BM449_13835.
* Chlorophyllide <=> Chlorophyll a. Chlorophyllide + Phytyl diphosphate <=> Chlorophyll a + Diphosphate (R06284, EC 2.5.1.62). Catalysed by chlorophyll/bacteriochlorophyll a synthase: BM449_03660.
* Protochlorophyllide <=> Chlorophyllide. Chlorophyllide + Oxidized ferredoxin + 2 ADP + 2 Orthophosphate <=> Protochlorophyllide + Reduced ferredoxin + 2 ATP + 2 H2O (R06282, EC 1.3.7.7). Catalysed by light-independent protochlorophyllide reductase subunit L: BM449_13850; light-independent protochlorophyllide reductase subunit N: BM449_13860; light-independent protochlorophyllide reductase subunit B: BM449_13855.
* Divinylprotochlorophyllide <=> Protochlorophyllide. Protochlorophyllide + 2 Oxidized ferredoxin <=> Divinylprotochlorophyllide + 2 Reduced ferredoxin + 2 H+ (R11519, EC 1.3.7.13). Catalysed by 3,8-divinyl protochlorophyllide a 8-vinyl-reductase (ferredoxin): BM449_02325.
* Heme <=> Heme O. Heme + H2O + trans,trans-Farnesyl diphosphate <=> Heme O + Diphosphate (R07411, EC 2.5.1.141). Catalysed by heme o synthase: BM449_03030.
* Heme O <=> Heme A. Heme O + H2O + 2 Acceptor <=> Heme A + 2 Reduced acceptor (R07412, EC 1.17.99.9). Catalysed by heme a synthase: BM449_03025.
* Heme <=> Biliverdin. Heme + 6 Reduced ferredoxin + 3 Oxygen + 6 H+ <=> Biliverdin + Fe2+ + CO + 6 Oxidized ferredoxin + 3 H2O (R11579, EC 1.14.15.20). Catalysed by heme oxygenase (biliverdin-producing, ferredoxin): BM449_07660.
* Hydroxyproline <=> L-1-Pyrroline-3-hydroxy-5-carboxylate. Hydroxyproline + NAD+ <=> L-1-Pyrroline-3-hydroxy-5-carboxylate + NADH + H+ (R03291, EC 1.5.1.2). Catalysed by pyrroline-5-carboxylate reductase: BM449_03875.
* Hydroxyproline <=> L-1-Pyrroline-3-hydroxy-5-carboxylate. Hydroxyproline + NADP+ <=> L-1-Pyrroline-3-hydroxy-5-carboxylate + NADPH + H+ (R03293, EC 1.5.1.2). Catalysed by pyrroline-5-carboxylate reductase: BM449_03875.
* alpha-D-Ribose 1-phosphate <=> D-Ribose 5-phosphate (R01057, EC 5.4.2.2). Catalysed by phosphoglucomutase: BM449_09365.
* UMP <=> UTP. UTP + H2O <=> UMP + Diphosphate (R00662, EC 3.6.1.-). Catalysed by nucleoside triphosphate pyrophosphatase: BM449_11680.
* UMP <=> Uridine. UMP + H2O <=> Uridine + Orthophosphate (R00963, EC 3.1.3.5). Catalysed by 5'-nucleotidase: BM449_06335; 5'/3'-nucleotidase: BM449_11815.
* UMP <=> Uracil. UMP + Diphosphate <=> Uracil + 5-Phospho-alpha-D-ribose 1-diphosphate (R00966, EC 2.4.2.9). Catalysed by uracil phosphoribosyltransferase: BM449_12925; pyrimidine operon attenuation protein / uracil phosphoribosyltransferase: BM449_10245.
* Thiamin diphosphate <=> Thiamin monophosphate. Thiamin diphosphate + H2O <=> Thiamin monophosphate + Orthophosphate (R00615, EC 3.6.1.-). Catalysed by ribosome biogenesis GTPase / thiamine phosphate phosphatase: BM449_07545.
* Thiamin diphosphate <=> Thiamin triphosphate. Thiamin diphosphate + ADP <=> Thiamin triphosphate + AMP (R11319, EC 2.7.4.3). Catalysed by adenylate kinase: BM449_08570.
* Inositol 1-phosphate <=> myo-Inositol. Inositol 1-phosphate + H2O <=> myo-Inositol + Orthophosphate (R01185, EC 3.1.3.25). Catalysed by myo-inositol-1(or 4)-monophosphatase: BM449_04095, BM449_12540.
* Links Ubiquinol and Ubiquinone. 2 Ubiquinol + Oxygen + 4 H+ <=> 2 Ubiquinone + 2 H2O + 4 H+ (R11325, EC 7.1.1.7). Catalysed by cytochrome bd ubiquinol oxidase subunit I: BM449_01025; cytochrome bd ubiquinol oxidase subunit II: BM449_01020.
* L-Aspartate 4-semialdehyde <=> L-Homocysteine. Hydrogen sulfide + L-Aspartate 4-semialdehyde + 2 Reduced ferredoxin + 2 H+ <=> L-Homocysteine + H2O + 2 Oxidized ferredoxin (R12505, EC 2.8.1.16). Catalysed by L-aspartate semialdehyde sulfurtransferase ferredoxin: BM449_08065.
* meso-2,6-Diaminoheptanedioate <=> UDP-N-acetylmuramoyl-L-alanyl-gamma-D-glutamyl-meso-2,6-diaminopimelate. ATP + UDP-N-acetylmuramoyl-L-alanyl-D-glutamate + meso-2,6-Diaminoheptanedioate <=> ADP + Orthophosphate + UDP-N-acetylmuramoyl-L-alanyl-gamma-D-glutamyl-meso-2,6-diaminopimelate (R02788, EC 6.3.2.13). Catalysed by UDP-N-acetylmuramoyl-L-alanyl-D-glutamate--2,6-diaminopimelate ligase: BM449_02840.
* UDP-N-acetylmuramoyl-L-alanyl-gamma-D-glutamyl-meso-2,6-diaminopimelate <=> UDP-N-acetylmuramoyl-L-alanyl-D-glutamyl-6-carboxy-L-lysyl-D-alanyl-D-alanine. ATP + UDP-N-acetylmuramoyl-L-alanyl-gamma-D-glutamyl-meso-2,6-diaminopimelate + D-Alanyl-D-alanine <=> ADP + Orthophosphate + UDP-N-acetylmuramoyl-L-alanyl-D-glutamyl-6-carboxy-L-lysyl-D-alanyl-D-alanine (R04617, EC 6.3.2.10). Catalysed by UDP-N-acetylmuramoyl-tripeptide--D-alanyl-D-alanine ligase: BM449_12940.
